One subsystem of Streptococcus infantarius subsp. infantarius ATCC BAA-102 (cgj-tang/MAMBO_MCMC_run), a genome-scale metabolic model of Streptococcus infantarius subsp. infantarius: 5 reactions and 6 genes.
The model file names no subsystems; reactions are grouped by the subsystem or pathway that their identifiers have in BiGG, VMH, KEGG or MetaCyc, so a group may be only a fragment of its pathway.

reaction | equation | compartment | EC | gene rule | PMID
R R butanediol dehydrogenase | R R 2 3 Butanediol + Nicotinamide adenine dinucleotide <-> (R)-Acetoin + proton + Nicotinamide adenine dinucleotide - reduced | cytosol | 1.1.1.4 | 0000000.0.peg.204 [g40] | -
acetoin dehydrogenase | (R)-Acetoin + Nicotinamide adenine dinucleotide -> Diacetyl + proton + Nicotinamide adenine dinucleotide - reduced | cytosol | 1.1.1.5 | 0000000.0.peg.204 [g40] | -
acetoin dehydrogenase complex | (R)-Acetoin + Coenzyme A + Nicotinamide adenine dinucleotide <-> acetaldehyde + Acetyl-CoA + proton + Nicotinamide adenine dinucleotide - reduced | cytosol | 2.3.1.190 | 0000000.0.peg.994 [g41] and 0000000.0.peg.995 [g42] and 0000000.0.peg.996 [g43] and 0000000.0.peg.997 [g44] | -
succinate-semialdehyde dehydrogenase (NAD), reversible | Water + Nicotinamide adenine dinucleotide + Succinic semialdehyde <-> 2 proton + Nicotinamide adenine dinucleotide - reduced + Succinate | cytosol | 1.2.1.16, 1.2.1.24 | 0000000.0.peg.1335 [g457] | -
succinate-semialdehyde dehydrogenase (NADP), reversible | Water + Nicotinamide adenine dinucleotide phosphate + Succinic semialdehyde <-> 2 proton + Nicotinamide adenine dinucleotide phosphate - reduced + Succinate | cytosol | 1.2.1.16 | 0000000.0.peg.1335 [g457] | -

Subsystem: Butanoate metabolism